1307444.5 (emmamglass/PATHGENN): Exchange and demand reactions
Organism: Fusobacterium hwasookii ChDC F300
46 reactions.

Boundary reactions, extracellular, both ways: L-Tyrosine; L-Threonine; L-Leucine; L-Lysine; L-Isoleucine; Riboflavin; L-Arginine; Nicotinamide; Fe2+; L-Histidine; Na+; Co2+; L-Methionine; H2O; Ca2+; L-Glutamate; Cl-; Mn2+; Folate; L-Tryptophan; BIOT; Mg; L-Valine; K+; Phosphate; Pyridoxol; L-Proline; PAN; L-Alanine; L-Asparagine; L-Aspartate; L-Cysteine; L-Glutamine; Glycine; L-Phenylalanine; L-Serine; D-Glucose; HYXN.

Boundary reactions, cytosol, both ways: Citrate; Tetrathionate; Orotate; Sulfate; 1,2-dioctadecanoyl-sn-glycerol 3-phosphate; N2; Hydroxymethylbilane.

Boundary reactions, cytosol, leaves the system: Biomass.